# Cardiolipin Biosynthesis CL(12:0/12:0/23:1(11Z)/25:0) (SMP0005312, PW006110)

Organism: Saccharomyces cerevisiae
Category: Metabolite Pathway / Metabolic

## Steps
1. Hydrogen Ion + Glycerone phosphate + NADPH => NADP + Glycerol 3-phosphate
2. (2E)-Hexadecenoyl-CoA + Glycerol 3-phosphate => Coenzyme A + 1-palmitoylglycerol 3-phosphate; enzyme: Glycerol-3-phosphate O-acyltransferase (GPT2, SCT1)
3. Palmityl-CoA + 1-palmitoylglycerol 3-phosphate => Coenzyme A + PA(12:0/12:0); enzyme: oleoyl-CoA: lysophosphatidate acyltransferase (LOA1, ALE1, TGL4, SLC1, TGL5)
4. Transport: PA(12:0/12:0) [Endoplasmic Reticulum] => PA(12:0/12:0) [Mitochondrial Outer Membrane]; transporter: ERMES COMPLEX (MMM1, MDM12, MDM10, MDM34)
5. Transport: PA(12:0/12:0) [Mitochondrial Outer Membrane] => PA(12:0/12:0) [Inner Membrane]; transporter: Ups1/Mdm35p heterodimer (UPS1, MDM35)
6. Cytidine triphosphate + Hydrogen Ion + PA(12:0/12:0) => CDP-DG(12:0/12:0) + Pyrophosphate; enzyme: Phosphatidate cytidylyltransferase (CDS1, TAM41); EC 2.7.7.41
7. CDP-DG(12:0/12:0) + Glycerol 3-phosphate => Cytidine monophosphate + PGP(12:0/12:0) + Hydrogen Ion; enzyme: CDP-diacylglycerol--glycerol-3-phosphate 3-phosphatidyltransferase (PGS1); EC 2.7.8.5
8. Water + PGP(12:0/12:0) => PG(12:0/12:0) + Phosphate; enzyme: Phosphatidylglycerophosphatase GEP4, mitochondrial (GEP4); EC 3.1.3.27
9. PG(12:0/12:0) + CDP-DG(23:1(11Z)/25:0) => Cytidine monophosphate + Hydrogen Ion + CL(12:0/12:0/23:1(11Z)/25:0); enzyme: Cardiolipin synthase (CMP-forming) (CRD1); EC 2.7.8.41
10. CL(12:0/12:0/23:1(11Z)/25:0) => CL(12:0/12:0/23:1(11Z)/25:0) (the change is not specified)
11. CL(12:0/12:0/23:1(11Z)/25:0) => 1-MLCL(0:0/16:0/16:0/16:0); enzyme: lipase Cldp1 (CENPK1137D_3078)
12. 1-MLCL(0:0/16:0/16:0/16:0) => 2-MLCL(16:0/16:0/16:0/0:0)
13. 2-MLCL(16:0/16:0/16:0/0:0) => 2-MLCL(16:0/16:0/16:0/0:0) (the change is not specified)
14. 2-MLCL(16:0/16:0/16:0/0:0) => CL(12:0/12:0/23:1(11Z)/25:0); enzyme: transacylase Taz1p (CENPK1137D_1833)

## Proteins
Glycerol-3-phosphate O-acyltransferase 2 (GPT2, P36148); Glycerol-3-phosphate O-acyltransferase 1 (SCT1, P32784); acyl-CoA:lyso-phospholipid acyltransferase (ALE1, Q08548); Probable 1-acyl-sn-glycerol-3-phosphate acyltransferase (SLC1, P33333); Lipase 4 (TGL4, P36165); Lysophosphatidic acid:oleoyl-CoA acyltransferase 1 (LOA1, Q06508); Lipase 5 (TGL5, Q12043); CDP-diacylglycerol--glycerol-3-phosphate 3-phosphatidyltransferase (PGS1, P25578); Phosphatidate cytidylyltransferase, mitochondrial (TAM41, P53230); Phosphatidylglycerophosphatase GEP4, mitochondrial (GEP4, P38812); Protein UPS1, mitochondrial (UPS1, Q05776); Mitochondrial distribution and morphology protein 34 (MDM34, P53083); Phosphatidate cytidylyltransferase (CDS1, P38221); Mitochondrial distribution and morphology protein 35 (MDM35, O60200); Maintenance of mitochondrial morphology protein 1 (MMM1, P41800); Mitochondrial distribution and morphology protein 10 (MDM10, P18409); Mitochondrial distribution and morphology protein 12 (MDM12, Q92328); Cardiolipin synthase (CMP-forming) (CRD1, Q07560); lipase Cldp1 (CENPK1137D_3078, N1P9W4); transacylase Taz1p (CENPK1137D_1833, N1NWI7)

## Metabolites
(2E)-Hexadecenoyl-CoA; 1-MLCL(0:0/16:0/16:0/16:0); 1-palmitoylglycerol 3-phosphate; 2-MLCL(16:0/16:0/16:0/0:0); CDP-DG(12:0/12:0); CDP-DG(23:1(11Z)/25:0); CL(12:0/12:0/23:1(11Z)/25:0); Coenzyme A; Cytidine monophosphate; Cytidine triphosphate; Glycerol 3-phosphate; Glycerone phosphate; Hydrogen Ion; NADP; NADPH; PA(12:0/12:0); PG(12:0/12:0); PGP(12:0/12:0); Palmityl-CoA; Phosphate; Pyrophosphate; Water

## Summary
The biosynthesis of cardiolipin (CL) begins in the endoplasmic reticulum. Glycerone phosphate interacts with an NADPH resulting in the release of NADP and glycerol 3-phosphate. Glycerol 3-phosphate reacts with glycerol-3-phosphate O-acyltransferase resulting in the release of 1-acyl-sn-glycerol 3-phosphate (lysophosphatidic acid or LysoPA). The resulting compound reacts with an acyl-CoA via lysophosphatidate acyltransferase, resulting in the release of a phosphatidic acid (PA or 1,2-diacyl-sn-glycerol 3-phosphate). Phosphatidic acid is transported to the mitochondrial outer membrane. Once in, it gets transported into the mitochondrial inner membrane. The phosphatidic acid reacts with cytidine triphosphate through a phosphatidate cytidyltransferase resulting in the release of a CDP-diacylglycerol (CDP-DG). The resulting compound reacts with a glycerol 3-phosphate through a CDP-diacylglycerol-glycerol-3-phosphate 3-phosphatidyltransferase resulting in the release of cytidine monophosphate and phosphatidylglycerophosphate (PGP). PGP reacts with phosphatidylglycerophosphatase GEP4 resulting in the release of phosphatidylglycerol (PG). PG reacts with a CDP-DG through a cardiolipin synthase resulting in the release of CL and cytidine monophosphate. Cardiolipin remodelling begins with the removal of an acyl chain to form 1-monolysocardiolipin (1-MLCL) via the lipase Cld1p. This is followed by the enzyme Taz1p transferring an acyl chain from a phospholipid (e.g. phosphatidylcholine) to reform cardiolipin.

## References
PMID 8196651, PMID 7961476, PMID 15210723, PMID 7476212, PMID 8789261, PMID 9169874, PMID 11544256, PMID 8196765, PMID 24374639, PMID 7608137, PMID 1332308, PMID 8972579, PMID 8203164